# Cardiolipin Biosynthesis CL(i-13:0/i-16:0/a-17:0/a-15:0)[rac] (SMP0569492)

Organism: Bos taurus
Category: Metabolite Pathway / Metabolic
Propagated by homology from SMP0443744

## Summary
Cardiolipin (CL) is an important component of the inner mitochondrial membrane where it constitutes about 20% of the total lipid composition. It is essential for the optimal function of numerous enzymes that are involved in mitochondrial energy metabolism (Wikipedia). Cardiolipin biosynthesis occurs mainly in the mitochondria, but there also exists an alternative synthesis route for CDP-diacylglycerol that takes place in the endoplasmic reticulum. This second route may supplement this pathway. All membrane-localized enzymes are coloured dark green in the image. First, dihydroxyacetone phosphate (or glycerone phosphate) from glycolysis is used by the cytosolic enzyme glycerol-3-phosphate dehydrogenase [NAD(+)] to synthesize sn-glycerol 3-phosphate. Second, the mitochondrial outer membrane enzyme glycerol-3-phosphate acyltransferase esterifies an acyl-group to the sn-1 position of sn-glycerol 3-phosphate to form 1-acyl-sn-glycerol 3-phosphate (lysophosphatidic acid or LPA). Third, the enzyme 1-acyl-sn-glycerol-3-phosphate acyltransferase converts LPA into phosphatidic acid (PA or 1,2-diacyl-sn-glycerol 3-phosphate) by esterifying an acyl-group to the sn-2 position of the glycerol backbone. PA is then transferred to the inner mitochondrial membrane to continue cardiolipin synthesis. Fourth, magnesium-dependent phosphatidate cytidylyltransferase catalyzes the conversion of PA into CDP-diacylglycerol. Fifth, CDP-diacylglycerol--glycerol-3-phosphate 3-phosphatidyltransferase synthesizes phosphatidylglycerophosphate (PGP). Sixth, phosphatidylglycerophosphatase and protein-tyrosine phosphatase dephosphorylates PGP to form phosphatidylglycerol (PG). Last, cardiolipin synthase catalyzes the synthesis of cardiolipin by transferring a phosphatidyl group from a second CDP-diacylglycerol to PG. It requires a divalent metal cation cofactor.

## Proteins
Glycerol-3-phosphate dehydrogenase [NAD(+)], cytoplasmic (GPD1, Q5EA88); Glycerol-3-phosphate dehydrogenase [NAD(+)], cytoplasmic (GPD1, Q2HJE6); Phosphatidate cytidylyltransferase 2 (CDS2, A0JNC1); CDP-diacylglycerol--glycerol-3-phosphate 3-phosphatidyltransferase, mitochondrial (PGS1, Q2KJ28); Glycerol-3-phosphate acyltransferase; 1-Acyl-sn-glycerol-3-phosphate acyltransferase epsilon; Phosphatidylglycerophosphatase and protein-tyrosine phosphatase 1; Cardiolipin synthase

## Genes in the diagram
GPAM, AGPAT4, PTPMT1, CRLS1

## Metabolites
CDP-DG(a-17:0/a-15:0); CDP-DG(i-13:0/i-16:0); Coenzyme A; Cytidine monophosphate; Cytidine triphosphate; Dihydroxyacetone phosphate; Glycerol 3-phosphate; Hydrogen Ion; Isohexadecanoyl-CoA; Isotridecanoyl-CoA; LysoPA(i-13:0/0:0); NAD; NADH; PA(i-13:0/i-16:0); PG(16:0/16:0); PGP(i-13:0/i-16:0); Phosphate; Pyrophosphate; Water

## Reactions among these elements
1. Dihydroxyacetone phosphate + NADH => Glycerol 3-phosphate + NAD; enzyme: Glycerol-3-phosphate dehydrogenase [NAD(+)], cytoplasmic (GPD1)
2. Isotridecanoyl-CoA + Glycerol 3-phosphate => Coenzyme A + LysoPA(i-13:0/0:0); enzyme: Glycerol-3-phosphate acyltransferase
3. LysoPA(i-13:0/0:0) + Isohexadecanoyl-CoA => PA(i-13:0/i-16:0) + Coenzyme A; enzyme: 1-Acyl-sn-glycerol-3-phosphate acyltransferase epsilon
4. Cytidine triphosphate + PA(i-13:0/i-16:0) => Pyrophosphate + CDP-DG(i-13:0/i-16:0); enzyme: Phosphatidate cytidylyltransferase 2
5. CDP-DG(i-13:0/i-16:0) + Glycerol 3-phosphate => PGP(i-13:0/i-16:0) + Cytidine monophosphate; enzyme: CDP-diacylglycerol--glycerol-3-phosphate 3-phosphatidyltransferase, mitochondrial

## References
PMID 16305752, PMID 16276094, PMID 19393038